Propanoate metabolism in Acinetobacter baumannii AB5711
Subsystem of AGORA2 Acinetobacter baumannii AB5711, a genome-scale metabolic model of Acinetobacter baumannii AB5711, version 2.01. It holds 8 reactions and 10 genes.

reaction | equation | compartment | EC | gene rule | PMID
AACOAT: Acetoacetyl Coenzyme A:Acetate Coa-Transferase | Acetoacetate + ATP + CoA → Acetoacetyl-CoA + AMP + Diphosphate | cytosol | 6.2.1.16 | (H021_RS0108480 or H021_RS0115690) or (unknown gene and (H021_RS0115690 or H021_RS0107335 or H021_RS0108480)) | -
ACCOAL: Acetate Coenzyme A Ligase (ADP-Forming) | ATP + CoA + Propionate → ADP + phosphate + Propanoyl-CoA | cytosol | 6.2.1.13 | unknown gene and H021_RS0102990 | -
MCITS: 2-Methylcitrate Synthase | H2O + Oxaloacetate + Propanoyl-CoA → 2-methylcitrate(3-) + CoA + H+ | cytosol | 2.3.3.5 | H021_RS0100365 | -
MCITD: 2-methylcitrate dehydratase | 2-methylcitrate(3-) → (Z)-but-2-ene-1,2,3-tricarboxylate + H2O | cytosol | 4.2.1.79 | H021_RS0100370 | -
MICITDr: 2-Methylisocitrate Dehydratase | (Z)-but-2-ene-1,2,3-tricarboxylate + H2O ⇌ (2S,3R)-3-hydroxybutane-1,2,3-tricarboxylate | cytosol | 4.2.1.99 | H021_RS0113315 | -
MCITL2: methylisocitrate lyase | (2S,3R)-3-hydroxybutane-1,2,3-tricarboxylate ⇌ Pyruvate + Succinate | cytosol | 4.1.3.30 | H021_RS0100360 | -
PTA2: Phosphate acetyltransferase | phosphate + Propanoyl-CoA → CoA + Propanoyl phosphate | cytosol | 2.3.1.8 | H021_RS0101450 | -
PPAKr: Propionate kinase | ADP + Propanoyl phosphate ⇌ ATP + Propionate | cytosol | 2.7.2.1 | H021_RS0101455 | -